Exchange and demand reactions in an organism or community that the file does not name
Subsystem of bin10.mdl (vicru93/Community-scale-metabolic-modelling-in-AD), a genome-scale metabolic model of an organism or community that the file does not name. It holds 88 reactions.

Boundary reactions, extracellular space, both ways: L-Valine; Spermidine; Isethionate; Methanol; methanesulfonate; Amylotriose; Salicin; MOPS; Fe-enterochlin; Molybdate; Fe2+; D-Mannitol; CO2; CoA; N2; L-Methionine S-oxide; H2O; L-Arabinose; Cu2+; Folate; D-Methionine; D-Mannose; H2S; Sucrose; D-Fructose; Ethanol; Riboflavin; Xylose; Co2+; Methanamine; Na+; Pb; Sulfite; Phosphate; O2; H+; Tetrathionate; Ursin; Formate; ethanesulfonate; K+; (R)-1,2-Propanediol; Pyruvate; Zn2+; Maltohexaose; Maltose; D-Ribose; Propionate; Acetate; Ca2+; Dulcose; H2S2O3; L-Leucine; L-Proline; Urea; Enterobactin; Sulfate; Thyminose; L-Cysteate; BIOT; Hg2+; NH3; 5-Methylthio-D-ribose; Thiamin; D-Lactate; TRHL; L-Methionine; NADP; hexanesulfonate; Mn2+; Putrescine; butanesulfonate; GLUM; Taurine; PPi; H2; D-Glucose; Cl-; L-methionine R-oxide; Sulfoacetate; Mg; Acetaldehyde; L-Isoleucine; fe3; N-Acetyl-D-glucosamine; Cd2+.
Boundary reactions, cytosol, leaves the system: glycogen(n-1); Biomass.